One subsystem of 645464.3 (emmamglass/PATHGENN), a genome-scale metabolic model of Campylobacter jejuni subsp. jejuni M1: 3 reactions and 2 genes.
The model file names no subsystems; reactions are grouped by the subsystem or pathway that their identifiers have in BiGG, VMH, KEGG or MetaCyc, so a group may be only a fragment of its pathway.
Gene identifiers with a prefix, such as arb:A9P82_08655, appear to be sequence matches in KEGG and can belong to other species.

- Trinitrotoluene + 2 NADPH + 2 H+ ⇌ 4-Hydroxylamino-2,6-dinitrotoluene + H2O + 2 NADP in the cytosol. rxn07804 (EC 1.-.-.-), encoded by arb:A9P82_08655 or psk:U771_26120.
- 2 NADH + 2 H+ + Trinitrotoluene ⇌ H2O + 2 NAD + 4-Hydroxylamino-2,6-dinitrotoluene in the cytosol. rxn07807 (EC 1.-.-.-), encoded by arb:A9P82_08655 or psk:U771_26120.
- 2 NADH + 2 H+ + Trinitrotoluene ⇌ 2-Hydroxylamino-4,6-dinitrotoluene + H2O + 2 NAD in the cytosol. rxn07832 (EC 1.-.-.-), encoded by arb:A9P82_08655 or psk:U771_26120.

Genes: arb:A9P82_08655, psk:U771_26120

Subsystem: Nitrotoluene degradation